Pyruvate metabolism in Enterococcus faecium EnGen0305
Subsystem of AGORA2 Enterococcus faecium EnGen0305, a genome-scale metabolic model of Enterococcus faecium EnGen0305, version 2.01. It holds 22 reactions and 39 genes.

reaction | equation | compartment | EC | gene rule | PMID
ACKr: acetate kinase | Acetate + ATP <=> Acetyl phosphate + ADP | cytosol | 2.7.2.1 | UK3_RS16290 or E6A31_RS11830 [WP_002286171.1] | -
PTAr: phosphotransacetylase | Acetyl-CoA + phosphate <=> Acetyl phosphate + CoA | cytosol | 2.3.1.8 | WP_002291445.1 or UK3_RS10685 | -
ACTNR: (R)-Acetoin racemase | (R)-Acetoin <=> (S)-Acetoin | cytosol | - | UK3_RS12910 or WP_002287380.1 | -
ALCD19: alcohol dehydrogenase (glycerol) | D-Glyceraldehyde + H+ + NADH <=> Glycerol + NAD+ | cytosol | 1.1.1.1 | WP_002299903.1 or E6A31_RS13330 [WP_002288131.1] or WP_002298358.1 or UK3_RS03930 or UK3_RS16650 | -
DHAPT: Dihydroxyacetone phosphotransferase | glycerone + Phosphoenolpyruvate => Dihydroxyacetone phosphate + Pyruvate | cytosol | 2.7.1.121 | UK3_RS12025 or UK3_RS12025 or UK3_RS12015 or UK3_RS12020 | -
MGSA: Methylglyoxal Synthase | Dihydroxyacetone phosphate => methylglyoxal + phosphate | cytosol | 4.2.3.3 | UK3_RS15290 or WP_002291069.1 | -
LGTHL: Lactoylglutathione Lyase | Reduced glutathione + methylglyoxal => (R)-S-lactoylglutathionate(1-) | cytosol | 4.4.1.5 | UK3_RS10260 or gloA [WP_002295115.1] | -
GLYOX: Hydroxyacylglutathione Hydrolase | H2O + (R)-S-lactoylglutathionate(1-) => Reduced glutathione + H+ + D-lactate | cytosol | 3.1.2.6 | UK3_RS06760 | -
D_LACD: D-Lactate dehydrogenase irreversible | 2 Ferricytochrome c + D-lactate => 2 Ferrocytochrome C + 2 H+ + Pyruvate | cytosol | 1.1.2.4, 1.1.2.5 | UK3_RS07115 or UK3_RS16540 | -
ACHBS: 2-aceto-2-hydroxybutanoate synthase | 2-Oxobutanoate + H+ + Pyruvate => (S)-2-Aceto-2-hydroxybutanoate + CO2 | cytosol | 2.2.1.6 | WP_002297645.1 | -
LDH_D: D-Lactate Dehydrogenase | D-lactate + NAD+ <=> H+ + NADH + Pyruvate | cytosol | 1.1.1.28 | (UK3_RS16540 or UK3_RS07115) or (UK3_RS07115 or UK3_RS16540) | -
PFL: pyruvate formate lyase | CoA + Pyruvate => Acetyl-CoA + Formate | cytosol | 2.3.1.54 | UK3_RS07270 or (UK3_RS07265 or UK3_RS08595) | -
ACALD: acetaldehyde dehydrogenase (acetylating) | Acetaldehyde + CoA + NAD+ <=> Acetyl-CoA + H+ + NADH | cytosol | 1.2.1.10 | UK3_RS03930 | -
ACCOACL: Acetyl-CoA:carbon-dioxide ligase (ADP-forming) | Acetyl-CoA + Carboxybiotin-carboxyl-carrier protein => Holocarboxylase (biotin covalent bound to Lys residue of apoC) + Malonyl-CoA | cytosol | 6.4.1.2 | UK3_RS13890 and UK3_RS13895 | -
POR4: Pyruvate-flavodoxin oxidoreductase (EC 1.2.7.-) | Acetyl-CoA + CO2 + Reduced ferredoxin <=> CoA + Oxidized ferredoxin + H+ + Pyruvate | cytosol | 1.2.7.1 | UK3_RS08210 | -
PYROX: pyruvate oxidase | H+ + O2 + phosphate + Pyruvate => Acetyl phosphate + CO2 + Hydrogen peroxide | cytosol | 1.2.3.3 | UK3_RS04880 or WP_002297805.1 | -
LDH_D2: D-lactate dehydrogenase | D-lactate + Ubiquinone-8 => Pyruvate + Ubiquinol-8 | cytosol | 1.1.2.4 | UK3_RS16540 or UK3_RS07115 | -
LACL: S lactate acetaldehyde lyase formate forming | L-lactate => Acetaldehyde + Formate | cytosol | - | UK3_RS04785 | -
L_LACD: L-Lactate dehydrogenase, irreversible | 2 Ferricytochrome c + L-lactate => 2 Ferrocytochrome C + 2 H+ + Pyruvate | cytosol | - | E6A31_RS12500 [WP_002287399.1] or UK3_RS06080 or UK3_RS12865 or E6A31_RS06465 [WP_002289717.1] | -
L_LACD2: L-Lactate dehydrogenase (ubiquinone) | L-lactate + Ubiquinone-8 => Pyruvate + Ubiquinol-8 | cytosol | 1.1.2.3 | UK3_RS06080 or E6A31_RS12500 [WP_002287399.1] or UK3_RS12865 or E6A31_RS06465 [WP_002289717.1] | -
L_LACD3: L-Lactate dehydrogenase (menaquinone) | L-lactate + Menaquinone 8 => Menaquinol 8 + Pyruvate | cytosol | 1.1.2.3 | E6A31_RS06465 [WP_002289717.1] or UK3_RS12865 or UK3_RS06080 or E6A31_RS12500 [WP_002287399.1] | -
PPIACPT: Pyrophosphate:acetate phosphotransferase | Acetate + Diphosphate => Acetyl phosphate + phosphate | cytosol | - | UK3_RS08620 or WP_002298721.1 or arcC [WP_002288434.1] or UK3_RS15025 | -

Genes: UK3_RS03930, UK3_RS13890, UK3_RS13895, WP_002297645.1, UK3_RS16290, E6A31_RS11830, UK3_RS12910, WP_002287380.1, WP_002299903.1, E6A31_RS13330, WP_002298358.1, UK3_RS16650, UK3_RS12025, UK3_RS12015, UK3_RS12020, UK3_RS07115, UK3_RS16540, UK3_RS06760, UK3_RS04785, UK3_RS10260, gloA, E6A31_RS12500, UK3_RS06080, UK3_RS12865, E6A31_RS06465, UK3_RS15290, WP_002291069.1, UK3_RS07270, UK3_RS07265, UK3_RS08595, UK3_RS08210, UK3_RS08620, WP_002298721.1, arcC, UK3_RS15025, WP_002291445.1, UK3_RS10685, UK3_RS04880, WP_002297805.1